AGORA2 Actinobacillus pleuropneumoniae serovar 2 str 4226: Steroid metabolism
Organism: Actinobacillus pleuropneumoniae serovar 2 str 4226
4 reactions and 6 genes.

reaction | equation | compartment | EC | gene rule | PMID
ACCOACORAT: Acetyl-CoA:cortisol O-acetyltransferase | Acetyl-CoA + cortisol <=> CoA + Hydrocortisone acetate | cytosol | - | WP_005602179.1 | -
CE5166OR: 3alpha,7alpha,24-trihydroxy-5beta-cholestanoyl-CoA oxidoreductase (NAD) | 25(S)-trihydroxycoprostanoyl-CoA + NAD+ <=> 3a,7a-Dihydroxy-5b-24-oxocholestanoyl-CoA + H+ + NADH | cytosol | - | APP2_RS06270 | -
CHEAH: cholesterol ester acylhydrolase | H2O + cholesterol ester <=> R total 2 position + cholesterol + H+ | cytosol | - | APP2_RS09465 or WP_005598895.1 | -
DOCTNKI: 11-Deoxycorticosterone ketol-isomerase | 11-deoxycorticosterone <=> 20-Hydroxy-3-oxopregn-4-en-21-al | cytosol | - | WP_005619331.1 or APP2_RS07360 | -

Genes: WP_005602179.1, APP2_RS06270, APP2_RS09465, WP_005598895.1, WP_005619331.1, APP2_RS07360